One subsystem of LC (Chrats-Melkonian/mi_cheese), a genome-scale metabolic model of an organism or community that the file does not name: 5 reactions and 1 gene.
The model file names no subsystems; reactions are grouped by the subsystem or pathway that their identifiers have in BiGG, VMH, KEGG or MetaCyc, so a group may be only a fragment of its pathway.

1. Protocatechuate 3 4 dioxygenase, EC 1.13.11.3
   O2 + 3,4-Dihydroxybenzoate → 2 H+ + Cis,cis-Butadiene-1,2,4-tricarboxylate  (cytosol)

2. MUCCY kt, EC 5.5.1.2
   H+ + Cis,cis-Butadiene-1,2,4-tricarboxylate → 4-Carboxymuconolactone  (cytosol)

3. 4CMLCL kt, EC 4.1.1.44
   H+ + 4-Carboxymuconolactone → CO2 + 5-Oxo-4,5-dihydrofuran-2-acetate  (cytosol)
   Genes: CHCC5614_ID_41_73

4. 3-oxoadipate enol-lactone hydrolase, EC 3.1.1.24
   H2O + 5-Oxo-4,5-dihydrofuran-2-acetate → H+ + 3-Oxoadipate  (cytosol)

5. 3-oxoadipate CoA-transferase, EC 2.8.3.6
   Succinyl-CoA + 3-Oxoadipate → 3-Oxoadipyl-CoA + Succinate  (cytosol)

Subsystem: Aromatic Compounds Degradation, B Ketoadipate pathway